One subsystem of AGORA 1.03 Dermacoccus nishinomiyaensis, a genome-scale metabolic model of Dermacoccus nishinomiyaensis: 4 reactions and 3 genes.

1. Myo-inositol-1-phosphate isomerase
   1D-myo-inositol 1-phosphate(2-) <=> D-Glucose 6-phosphate  (cytosol)
   Genes: g.244937.CDS.782

2. Myo-Inositol 1-Phosphatase, EC 3.1.3.25
   H2O + 1D-myo-inositol 1-phosphate(2-) => myo-inositol + phosphate  (cytosol)
   Genes: g.244937.CDS.1077 or g.244937.CDS.2827

3. Myo-Inositol 3-Phosphatase, EC 3.1.3.25
   H2O + 1D-myo-inositol 3-phosphate(2-) => myo-inositol + phosphate  (cytosol)
   Genes: g.244937.CDS.2827 or g.244937.CDS.1077

4. Myo-Inositol 4-Phosphatase, EC 3.1.3.25
   H2O + 1D-myo-inositol 4-phosphate(2-) => myo-inositol + phosphate  (cytosol)
   Genes: g.244937.CDS.1077 or g.244937.CDS.2827

Subsystem: Inositol phosphate metabolism